Murein Recycling in Burkholderia gladioli
Subsystem of Burkholderia.gladioli_7_model (LanCong07/maize), a genome-scale metabolic model of Burkholderia gladioli. It holds 3 reactions.
The model file names no subsystems; reactions are grouped by the subsystem or pathway that their identifiers have in BiGG, VMH, KEGG or MetaCyc, so a group may be only a fragment of its pathway.

1. Tetrapeptide (LalaDgluMdapDala) transport via ABC system (periplasm) (4PEPTabcpp)
   L-alanine-D-glutamate-meso-2,6-diaminoheptanedioate-D-alanine [periplasm] + ATP [cytosol] + H2O [cytosol] → L-alanine-D-glutamate-meso-2,6-diaminoheptanedioate-D-alanine [cytosol] + ADP [cytosol] + H+ [cytosol] + Phosphate [cytosol]

2. UDP-N-acetylmuramate:L-alanyl-gamma-D-glutamyl-meso-diaminopimelate-D-alanine ligase (UM4PL)
   L-alanine-D-glutamate-meso-2,6-diaminoheptanedioate-D-alanine + ATP + UDP-N-acetylmuramate → ADP + H+ + Phosphate + UDP-N-acetylmuramoyl-L-alanyl-D-gamma-glutamyl-meso-2,6-diaminopimelate-D-alanine  (cytosol)

3. UDP-N-acetylmuramoyl-L-alanyl-D-gamma-glutamyl-meso-2,6-diaminopimelate-D-alanine L,D-carboxypeptidase (UM4PCP)
   H2O + UDP-N-acetylmuramoyl-L-alanyl-D-gamma-glutamyl-meso-2,6-diaminopimelate-D-alanine → D-Alanine + UDP-N-acetylmuramoyl-L-alanyl-D-gamma-glutamyl-meso-2,6-diaminopimelate  (cytosol)